1496.3079.PATRIC.KEGGprot.bhi (csbl/cdifficile_diet_interactions): Exchange and demand reactions
Organism: an organism or community that the file does not name
48 reactions.

Boundary reactions, extracellular, both ways: Ca2+; Na+; L-Isoleucine; Trithionate; Nitrate; K+; L-Tyrosine; L-Phenylalanine; L-Methionine; L-Histidine; Nitrite; L-Lysine; Mn2+; L-Valine; BIOT; Cl-; L-Glutamate; Folate; L-Leucine; Sucrose; L-Tryptophan; Pyridoxol; Mg; Sulfite; Phosphate; L-Proline; Fe2+; PAN; L-Arginine; Cytosine; Riboflavin; Nicotinamide; HYXN; Co2+; D-mannose-6-phosphate; H+; Menaquinol 8; H2O; L-Alanine; L-Asparagine; L-Aspartate; L-Cysteine; L-Glutamine; Glycine; L-Serine; L-Threonine; D-Glucose.
Boundary reactions, cytosol, leaves the system: Biomass.